Galactose metabolism in Coraliomargarita akajimensis (strain DSM 45221 / IAM 15411 / JCM 23193 / KCTC 12865)
Subsystem of Path2Models BMID000000141557, a genome-scale metabolic model of Coraliomargarita akajimensis (strain DSM 45221 / IAM 15411 / JCM 23193 / KCTC 12865). It holds 15 reactions and 11 genes.
The model assigns no subsystems; reactions are grouped by the KEGG pathway of their KEGG reaction, so a group may be only a fragment of its pathway. Arrows are two-way because the pipeline did not curate directions.

1. alpha-D-Glucose 1-phosphate 1,6-phosphomutase (MNXR34277_i), EC 5.4.2.10, 5.4.2.2, 5.4.2.5, 5.4.2.6, 5.4.2.8
   alpha-D-glucose 6-phosphate(2-) <-> alpha-D-glucose 1-phosphate(2-)  (intracellular)
   Genes: Caka_1909 or MetaCyc_GI4D_1949_MONOMER

2. UTP:alpha-D-glucose-1-phosphate uridylyltransferase (MNXR37123_i), EC 2.7.7.9
   H(+) + diphosphate(3-) + UDP-D-glucose(2-) <-> H(+) + UTP (3-) + alpha-D-glucose 1-phosphate(2-)  (intracellular)
   Genes: Caka_1815 or MetaCyc_GI4D_1854_MONOMER

3. UDP-glucose:alpha-D-galactose-1-phosphate uridylyltransferase (MNXR56013_i), EC 2.7.7.12
   alpha-D-galactose 1-phosphate(2-) + UDP-D-glucose(2-) <-> alpha-D-glucose 1-phosphate(2-) + UDP-alpha-D-galactose  (intracellular)

4. UDP-glucose 4-epimerase (MNXR55998_i), EC 5.1.3.2
   UDP-D-glucose(2-) <-> UDP-alpha-D-galactose  (intracellular)
   Genes: Caka_1849 or MetaCyc_GI4D_1888_MONOMER

5. UDP-D-galactopyranose furanomutase (MNXR55999_i), EC 5.4.99.9
   UDP-alpha-D-galactose <-> UDP-alpha-D-galactofuranose  (intracellular)

6. UTP:D-Tagatose 6-phosphate 1-phosphotransferase (MNXR59464_i), EC 2.7.1.11
   2 H(+) + D-tagatose 1,6-bisphosphate + UDP <-> UTP (3-) + D-tagatofuranose 6-phosphate(2-)  (intracellular)
   Genes: Caka_2312

7. ATP:D-tagatose-6-phosphate 1-phosphotransferase (MNXR4173_i), EC 2.7.1.11, 2.7.1.144, 2.7.1.145, 2.7.1.56
   H(+) + D-tagatose 1,6-bisphosphate + ADP <-> ATP + D-tagatofuranose 6-phosphate(2-)  (intracellular)
   Genes: Caka_2312

8. CTP:D-Tagatose 6-phosphate 1-phosphotransferase (MNXR59463_i), EC 2.7.1.11
   2 H(+) + D-tagatose 1,6-bisphosphate + CDP <-> CTP(3-) + D-tagatofuranose 6-phosphate(2-)  (intracellular)
   Genes: Caka_2312

9. ITP:D-Tagatose 6-phosphate 1-phosphotransferase (MNXR59465_i), EC 2.7.1.11
   2 H(+) + D-tagatose 1,6-bisphosphate + IDP <-> ITP(3-) + D-tagatofuranose 6-phosphate(2-)  (intracellular)
   Genes: Caka_2312

10. ATP:alpha-D-glucose 6-phosphotransferase (MNXR14890_i), EC 2.7.1.1, 2.7.1.2
   H(+) + alpha-D-glucose 6-phosphate(2-) + ADP <-> ATP + alpha-D-glucose  (intracellular)
   Genes: Caka_1721

11. Lactose galactohydrolase (MNXR35625_i), EC 3.2.1.108, 3.2.1.23
   H2O + lactose <-> D-galactopyranose + alpha-D-glucose  (intracellular)
   Genes: Caka_0755

12. alpha-D-Glucose 6-phosphate phosphohydrolase (MNXR14892_i), EC 3.1.3.9
   H2O + alpha-D-glucose 6-phosphate(2-) <-> phosphate + alpha-D-glucose  (intracellular)
   Genes: Caka_1721

13. ATP:D-galactose 1-phosphotransferase (MNXR32659_i), EC 2.7.1.6
   H(+) + alpha-D-galactose 1-phosphate(2-) + ADP <-> ATP + D-galactopyranose  (intracellular)
   Genes: Caka_0701

14. Galactan galactohydrolase (MNXR59222_i), EC 3.2.1.23
   H2O + galactan <-> galactan + D-galactopyranose  (intracellular)
   Genes: Caka_0755

15. D-Galactonate hydro-lyase (MNXR2500_i), EC 4.2.1.6
   D-galactonate <-> 2-dehydro-3-deoxy-D-galactonate + H2O  (intracellular)
   Genes: Caka_0077